A KEGG organism pathway
Organism: Streptococcus pyogenes HSC5 (serotype M14) (Prokaryotes > Bacteria > Bacilli > Streptococcus)
The steps and any description are KEGG's general ones. This genome's genes are matched to them by orthology.
Only part of this genome's gene assignments is listed here.

Reaction sequence 1
1. Pyruvate + Thiamin diphosphate => 2-(alpha-Hydroxyethyl)thiamine diphosphate. Pyruvate + Thiamin diphosphate <=> 2-(alpha-Hydroxyethyl)thiamine diphosphate + CO2 (R00014, EC 1.2.4.1). Catalysed by pyruvate dehydrogenase E1 component subunit alpha: L897_03920; pyruvate dehydrogenase E1 component subunit beta: L897_03925.
2. 2-(alpha-Hydroxyethyl)thiamine diphosphate + Enzyme N6-(lipoyl)lysine <=> [Dihydrolipoyllysine-residue acetyltransferase] S-acetyldihydrolipoyllysine + Thiamin diphosphate (R03270, EC 1.2.4.1). Catalysed by pyruvate dehydrogenase E1 component subunit alpha: L897_03920; pyruvate dehydrogenase E1 component subunit beta: L897_03925.
3. [Dihydrolipoyllysine-residue acetyltransferase] S-acetyldihydrolipoyllysine => Acetyl-CoA + Enzyme N6-(dihydrolipoyl)lysine. Acetyl-CoA + Enzyme N6-(dihydrolipoyl)lysine <=> CoA + [Dihydrolipoyllysine-residue acetyltransferase] S-acetyldihydrolipoyllysine (R02569, EC 2.3.1.12). Catalysed by pyruvate dehydrogenase E2 component (dihydrolipoyllysine-residue acetyltransferase): L897_03930.
* Alternative to steps 1-3: Pyruvate => Acetyl-CoA. Pyruvate + CoA + NAD+ <=> Acetyl-CoA + CO2 + NADH + H+ (R00209, EC 1.2.1.104). Catalysed by pyruvate dehydrogenase E1 component subunit alpha: L897_03920; pyruvate dehydrogenase E1 component subunit beta: L897_03925; dihydrolipoyl dehydrogenase: L897_03940; pyruvate dehydrogenase E2 component (dihydrolipoyllysine-residue acetyltransferase): L897_03930.
4. Enzyme N6-(dihydrolipoyl)lysine <=> Enzyme N6-(lipoyl)lysine. Enzyme N6-(dihydrolipoyl)lysine + NAD+ <=> Enzyme N6-(lipoyl)lysine + NADH + H+ (R07618, EC 1.8.1.4). Catalysed by dihydrolipoyl dehydrogenase: L897_03940.

Further reactions
* Dihydrolipoylprotein => Enzyme N6-(dihydrolipoyl)lysine. Dihydrolipoylprotein + Lipoyl-carrier protein E2 <=> Glycine cleavage system H + Enzyme N6-(dihydrolipoyl)lysine (R12432, EC 2.3.1.204). Catalysed by lipoyl-[GcvH]:protein N-lipoyltransferase: L897_04620.
* Dihydrolipoylprotein <=> Lipoylprotein. Dihydrolipoylprotein + NAD+ <=> Lipoylprotein + NADH + H+ (R03815, EC 1.8.1.4). Catalysed by dihydrolipoyl dehydrogenase: L897_03940.
* (R)-Lipoate => Lipoyl-AMP. ATP + (R)-Lipoate <=> Diphosphate + Lipoyl-AMP (R07770, EC 6.3.1.20). Catalysed by lipoate---protein ligase: L897_04590.
* Octanoic acid => [Lipoyl-carrier protein E2]-N6-octanoyl-L-lysine. ATP + Octanoic acid + Lipoyl-carrier protein E2 <=> [Lipoyl-carrier protein E2]-N6-octanoyl-L-lysine + AMP + Diphosphate (R12429, EC 6.3.1.20). Catalysed by lipoate---protein ligase: L897_04590.
* (R)-Lipoate => Lipoylprotein. ATP + (R)-Lipoate + Glycine cleavage system H <=> Lipoylprotein + AMP + Diphosphate (R12433, EC 6.3.1.20). Catalysed by lipoate---protein ligase: L897_04590.
* Dihydrolipoate => Dihydrolipoyl-AMP. ATP + Dihydrolipoate <=> Dihydrolipoyl-AMP + Diphosphate (R12434). Catalysed by lipoate---protein ligase: L897_04590.
* (R)-Lipoate => Enzyme N6-(lipoyl)lysine. ATP + (R)-Lipoate + Lipoyl-carrier protein E2 <=> Enzyme N6-(lipoyl)lysine + AMP + Diphosphate (R12449, EC 6.3.1.20). Catalysed by lipoate---protein ligase: L897_04590.

The pathway described above: Lipoic acid metabolism - Streptococcus pyogenes HSC5 (serotype M14)
KEGG pathway spyh00785
Class: Metabolism > Metabolism of cofactors and vitamins

Modules complete in this genome
* Pyruvate oxidation, pyruvate => acetyl-CoA (M00307)
